Organism: Bacteroides fluxus YIT 12057
Category: Metabolite Pathway / Metabolic
Propagated by homology from SMP0001056

Summary:
Phospholipids are membrane components in E. coli. The major phospholipids of E. coli are phosphatidylethanolamine, phosphatidylglycerol, and cardiolipin. All phospholipids contain sn-glycerol-3-phosphate esterified with fatty acids at the sn-1 and sn-2 positions. The reaction starts from a glycerone phosphate (dihydroxyacetone phosphate) produced in glycolysis. The glycerone phosphate is transformed into an sn-glycerol 3-phosphate (glycerol 3 phosphate) by NADPH-driven glycerol-3-phosphate dehydrogenase. sn-Glycerol 3-phosphate is transformed to a 1-acyl-sn-glycerol 3-phosphate (lysophosphatidic acid). This can be achieved by an sn-glycerol-3-phosphate acyltransferase that interacts either with a long-chain acyl-CoA or with an acyl-[acp]. The 1-acyl-sn-glycerol 3-phosphate is transformed into a 1,2-diacyl-sn-glycerol 3-phosphate (phosphatidic acid) through a 1-acylglycerol-3-phosphate O-acyltransferase. This compound is then converted into a CPD-diacylglycerol through a CTP phosphatidate cytididyltransferase. CPD-diacylglycerol can be transformed either into an L-1-phosphatidylserine or an L-1-phosphatidylglycerol-phosphate through a phosphatidylserine synthase or a phosphatidylglycerophosphate synthase, respectively. The L-1-phosphatidylserine transforms into L-1-phosphatidylethanolamine through a phosphatidylserine decarboxylase. On the other hand, L-1-phosphatidylglycerol-phosphate gets transformed into an L-1-phosphatidyl-glycerol through a phosphatidylglycerophosphatase. These 2 products combine to produce a cardiolipin and an ethanolamine. The L-1 phosphatidyl-glycerol can also interact with cardiolipin synthase resulting in a glycerol and a cardiolipin.

Reactions among these elements:
1. PG(14:0/18:1(9Z)) + PG(14:0/16:1(9Z)) => Glycerol + CL(14:0/16:1(9Z)/14:0/18:1(9Z)); catalysed by cardiolipin synthase
2. LysoPA(14:0/0:0) + Palmitoleyl-CoA => Coenzyme A + PA(14:0/16:1(9Z)); catalysed by 1-Acyl-sn-glycerol-3-phosphate acyltransferase
3. PA(14:0/16:1(9Z)) + Hydrogen Ion + Cytidine triphosphate => Pyrophosphate + CDP-DG(14:0/16:1(9Z)); catalysed by Phosphatidate cytidylyltransferase

Proteins:
Glycerol-3-phosphate dehydrogenase; 1-acyl-sn-glycerol-3-phosphate acyltransferase; Phosphatidate cytidylyltransferase; Cardiolipin synthase; CDP-diacylglycerol--serine O-phosphatidyltransferase; Phosphatidylglycerophosphatase A; Pyruvate dehydrogenase

Genes in the diagram:
HMPREF9446_02683, HMPREF9446_03891, HMPREF9446_00754, HMPREF9446_01513, HMPREF9446_01189, HMPREF9446_01671, HMPREF9446_01451, HMPREF9446_00874, HMPREF9446_00784, HMPREF9446_01480

Metabolites:
acyl-[acp] ; a holo-[acyl-carrier protein]; Carbon dioxide; CDP-DG(14:0/16:1(9Z)); CDP-DG(14:0/18:1(9Z)); CL(14:0/16:1(9Z)/14:0/18:1(9Z)); Coenzyme A; Cytidine monophosphate; Cytidine triphosphate; Dihydroxyacetone phosphate; Ethanolamine; Glycerol; Glycerol 3-phosphate; Hydrogen Ion; L-Serine; LysoPA(14:0/0:0); NADP; NADPH; PA(14:0/16:1(9Z)); Palmitoleyl-CoA; PE(14:0/16:1(9Z)); PG(14:0/16:1(9Z)); PG(14:0/18:1(9Z)); PGP(14:0/18:1(9Z)); Phosphate; Protein; PS(14:0/16:1(9Z)); Pyrophosphate; Tetradecanoyl-CoA ; Water

Pathway: Phospholipid Biosynthesis CL(14:0/16:1(9Z)/14:0/18:1(9Z)) (SMP0584988)